Cardiolipin Biosynthesis CL(12:0/13:0/15:0/19:0) (SMP0189516)

Organism: Homo sapiens
Category: Metabolite Pathway / Metabolic

Summary
Cardiolipin (CL) is an important component of the inner mitochondrial membrane where it constitutes about 20% of the total lipid composition. It is essential for the optimal function of numerous enzymes that are involved in mitochondrial energy metabolism (Wikipedia). Cardiolipin biosynthesis occurs mainly in the mitochondria, but there also exists an alternative synthesis route for CDP-diacylglycerol that takes place in the endoplasmic reticulum. This second route may supplement this pathway. All membrane-localized enzymes are coloured dark green in the image. First, dihydroxyacetone phosphate (or glycerone phosphate) from glycolysis is used by the cytosolic enzyme glycerol-3-phosphate dehydrogenase [NAD(+)] to synthesize sn-glycerol 3-phosphate. Second, the mitochondrial outer membrane enzyme glycerol-3-phosphate acyltransferase esterifies an acyl-group to the sn-1 position of sn-glycerol 3-phosphate to form 1-acyl-sn-glycerol 3-phosphate (lysophosphatidic acid or LPA). Third, the enzyme 1-acyl-sn-glycerol-3-phosphate acyltransferase converts LPA into phosphatidic acid (PA or 1,2-diacyl-sn-glycerol 3-phosphate) by esterifying an acyl-group to the sn-2 position of the glycerol backbone. PA is then transferred to the inner mitochondrial membrane to continue cardiolipin synthesis. Fourth, magnesium-dependent phosphatidate cytidylyltransferase catalyzes the conversion of PA into CDP-diacylglycerol. Fifth, CDP-diacylglycerol--glycerol-3-phosphate 3-phosphatidyltransferase synthesizes phosphatidylglycerophosphate (PGP). Sixth, phosphatidylglycerophosphatase and protein-tyrosine phosphatase dephosphorylates PGP to form phosphatidylglycerol (PG). Last, cardiolipin synthase catalyzes the synthesis of cardiolipin by transferring a phosphatidyl group from a second CDP-diacylglycerol to PG. It requires a divalent metal cation cofactor.

Reactions among these elements
1. Dihydroxyacetone phosphate + NADH => Glycerol 3-phosphate + NAD; enzyme: Glycerol-3-phosphate dehydrogenase [NAD(+)], cytoplasmic (GPD1)
2. Lauroyl-CoA + Glycerol 3-phosphate => Coenzyme A + LysoPA(12:0/0:0); enzyme: Glycerol-3-phosphate acyltransferase (GPAM), glycerol-3-phosphate acyltransferase

Proteins
Glycerol-3-phosphate dehydrogenase [NAD(+)], cytoplasmic (GPD1, P21695); 1-Acyl-sn-glycerol-3-phosphate acyltransferase epsilon (AGPAT5, Q9NUQ2); Phosphatidate cytidylyltransferase 2 (CDS2, O95674); CDP-diacylglycerol--glycerol-3-phosphate 3-phosphatidyltransferase, mitochondrial (PGS1, Q32NB8); Phosphatidylglycerophosphatase and protein-tyrosine phosphatase 1 (PTPMT1, Q8WUK0); Cardiolipin synthase (CRLS1, Q9UJA2); Glycerol-3-phosphate acyltransferase

Genes in the diagram
GPAM

Metabolites
Coenzyme A; Cytidine monophosphate; Cytidine triphosphate; Dihydroxyacetone phosphate; Glycerol 3-phosphate; Hydrogen Ion; Lauroyl-CoA; LysoPA(12:0/0:0); NAD; NADH; PG(16:0/16:0); Phosphate; Pyrophosphate; Tridecanoyl-CoA; Water

References
PMID 16678169, PMID 21173190, PMID 22409430, PMID 16460752, PMID 24549054, PMID 7772607, PMID 14702039, PMID 17974005